One subsystem of Thermoanaerobacter sp. X514 (ModelSEED/ProjectNotebooks), a genome-scale metabolic model of Thermoanaerobacter sp. X514: 25 reactions and 7 genes.
The model file names no subsystems; reactions are grouped by the subsystem or pathway that their identifiers have in BiGG, VMH, KEGG or MetaCyc, so a group may be only a fragment of its pathway.

1. Palmitate:CoA ligase (AMP-forming), EC 6.2.1.3
   CoA + Palmitate + ATP + H+ → Palmitoyl-CoA + AMP + PPi  (cytosol)
   Genes: peg_1037

2. hexadecanoyl-ACP:[acyl-carrier-protein] transferase
   CoA + hexadecanoyl-acp ⇌ ACP + Palmitoyl-CoA  (cytosol)
   Genes: peg_1686

3. malonyl-ACP:[acyl-carrier-protein] transferase, EC 2.3.1.39, 2.3.1.85, 2.3.1.86
   ACP + Malonyl-CoA ⇌ CoA + Malonyl-acyl-carrierprotein-  (cytosol)
   Genes: peg_1686

4. hexanoyl-[acyl-carrier protein]:malonyl-[acyl-carrier-protein], EC 2.3.1.179, 2.3.1.180, 2.3.1.41
   H+ + Hexanoyl-ACP + Malonyl-acyl-carrierprotein- → ACP + 3-oxooctanoyl-acp + CO2  (cytosol)
   Genes: peg_1683 and peg_1688

5. (3R)-3-Hydroxyoctanoyl-[acyl-carrier-protein]:NADP+ oxidoreductase, EC 1.1.1.100, 2.3.1.85, 2.3.1.86
   NADP + (R)-3-Hydroxyoctanoyl-[acyl-carrier protein] ⇌ H+ + 3-oxooctanoyl-acp + NADPH  (cytosol)
   Genes: peg_1685 or peg_1766

6. acetyl-CoA:[acyl-carrier-protein] S-acetyltransferase, EC 2.3.1.179, 2.3.1.180, 2.3.1.38
   ACP + Acetyl-CoA ⇌ Acetyl-ACP + CoA  (cytosol)
   Genes: peg_1683 and peg_1688

7. Acyl-[acyl-carrier-protein]:malonyl-[acyl-carrier-protein], EC 2.3.1.179, 2.3.1.180, 2.3.1.41
   Acetyl-ACP + H+ + Malonyl-acyl-carrierprotein- → Acetoacetyl-ACP + ACP + CO2  (cytosol)
   Genes: peg_1683 and peg_1688

8. (3R)-3-Hydroxybutanoyl-[acyl-carrier protein]:NADP+ oxidoreductase, EC 1.1.1.100, 2.3.1.85, 2.3.1.86
   NADP + (R)-3-Hydroxybutanoyl-[acyl-carrier protein] ⇌ Acetoacetyl-ACP + H+ + NADPH  (cytosol)
   Genes: peg_1685 or peg_1766

9. Octanoyl-[acyl-carrier protein]:malonyl-[acyl-carrier-protein], EC 2.3.1.179, 2.3.1.180, 2.3.1.41
   Octanoyl-ACP + H+ + Malonyl-acyl-carrierprotein- → ACP + 3-oxodecanoyl-acp + CO2  (cytosol)
   Genes: peg_1683 and peg_1688

10. (3R)-3-Hydroxydecanoyl-[acyl-carrier-protein]:NADP+ oxidoreductase, EC 1.1.1.100, 2.3.1.85, 2.3.1.86
   NADP + (R)-3-Hydroxydecanoyl-[acyl-carrier protein] ⇌ H+ + 3-oxodecanoyl-acp + NADPH  (cytosol)
   Genes: peg_1685 or peg_1766

11. Tetradecanoyl-[acyl-carrier protein]:malonyl-[acyl-carrier-protein], EC 2.3.1.179, 2.3.1.180, 2.3.1.41
   H+ + Myristoyl-ACP + Malonyl-acyl-carrierprotein- → ACP + 3-oxohexadecanoyl-acp + CO2  (cytosol)
   Genes: peg_1683 and peg_1688

12. (3R)-3-Hydroxypalmitoyl-[acyl-carrier-protein]:NADP+ oxidoreductase, EC 1.1.1.100, 2.3.1.85, 2.3.1.86
   NADP + R-3-hydroxypalmitoyl-acyl-carrierprotein- ⇌ 3-oxohexadecanoyl-acp + H+ + NADPH  (cytosol)
   Genes: peg_1685 or peg_1766

13. dodecanoyl-[acyl-carrier-protein]:malonyl-[acyl-carrier-protein], EC 2.3.1.179, 2.3.1.180, 2.3.1.41
   H+ + Dodecanoyl-ACP + Malonyl-acyl-carrierprotein- → ACP + 3-oxotetradecanoyl-acp + CO2  (cytosol)
   Genes: peg_1683 and peg_1688

14. (3R)-3-Hydroxytetradecanoyl-[acyl-carrier-protein]:NADP+, EC 1.1.1.100, 2.3.1.85, 2.3.1.86
   NADP + HMA ⇌ 3-oxotetradecanoyl-acp + H+ + NADPH  (cytosol)
   Genes: peg_1685 or peg_1766

15. butyryl-[acyl-carrier protein]:malonyl-[acyl-carrier-protein], EC 2.3.1.179, 2.3.1.180, 2.3.1.41
   H+ + Butyryl-ACP + Malonyl-acyl-carrierprotein- → ACP + 3-Oxohexanoyl-[acp] + CO2  (cytosol)
   Genes: peg_1683 and peg_1688

16. (3R)-3-Hydroxyhexanoyl-[acyl-carrier-protein]:NADP+ oxidoreductase, EC 1.1.1.100, 2.3.1.85, 2.3.1.86
   NADP + D-3-Hydroxyhexanoyl-[acp] ⇌ H+ + 3-Oxohexanoyl-[acp] + NADPH  (cytosol)
   Genes: peg_1685 or peg_1766

17. Decanoyl-[acyl-carrier protein]:malonyl-[acyl-carrier-protein], EC 2.3.1.179, 2.3.1.180, 2.3.1.41
   H+ + Decanoyl-ACP + Malonyl-acyl-carrierprotein- → ACP + CO2 + 3-oxododecanoyl-acp  (cytosol)
   Genes: peg_1683 and peg_1688

18. (3R)-3-Hydroxydodecanoyl-[acyl-carrier-protein]:NADP+ oxidoreductase, EC 1.1.1.100, 2.3.1.85, 2.3.1.86
   NADP + D-3-Hydroxydodecanoyl-[acp] ⇌ H+ + NADPH + 3-oxododecanoyl-acp  (cytosol)
   Genes: peg_1685 or peg_1766

19. (3R)-3-Hydroxybutanoyl-[acyl-carrier-protein] hydro-lyase, EC 4.2.1.58
   (R)-3-Hydroxybutanoyl-[acyl-carrier protein] ⇌ But-2-enoyl-[acyl-carrier protein] + H2O  (cytosol)
   Genes: peg_111

20. (3R)-3-Hydroxybutanoyl-[acyl-carrier-protein] hydro-lyase, EC 2.3.1.85, 2.3.1.86, 4.2.1.58
   D-3-Hydroxydodecanoyl-[acp] ⇌ H2O + (2E)-Dodecenoyl-[acp]  (cytosol)
   Genes: peg_111

21. (3R)-3-Hydroxypalmitoyl-[acyl-carrier-protein] hydro-lyase, EC 2.3.1.85, 2.3.1.86, 4.2.1.61
   R-3-hydroxypalmitoyl-acyl-carrierprotein- ⇌ (2E)-Hexadecenoyl-[acp] + H2O  (cytosol)
   Genes: peg_111

22. (3R)-3-Hydroxybutanoyl-[acyl-carrier-protein] hydro-lyase, EC 2.3.1.85, 2.3.1.86, 4.2.1.58
   (R)-3-Hydroxydecanoyl-[acyl-carrier protein] ⇌ H2O + (2E)-Decenoyl-[acp]  (cytosol)
   Genes: peg_111

23. (3R)-3-Hydroxybutanoyl-[acyl-carrier-protein] hydro-lyase, EC 2.3.1.85, 2.3.1.86, 4.2.1.58
   (R)-3-Hydroxyoctanoyl-[acyl-carrier protein] ⇌ (2E)-Octenoyl-[acp] + H2O  (cytosol)
   Genes: peg_111

24. (3R)-3-Hydroxybutanoyl-[acyl-carrier-protein] hydro-lyase, EC 2.3.1.85, 2.3.1.86, 4.2.1.58
   D-3-Hydroxyhexanoyl-[acp] ⇌ H2O + (2E)-Hexenoyl-[acp]  (cytosol)
   Genes: peg_111

25. (3R)-3-Hydroxypalmitoyl-[acyl-carrier-protein] hydro-lyase, EC 2.3.1.85, 2.3.1.86, 4.2.1.59
   HMA ⇌ H2O + (2E)-Tetradecenoyl-[acp]  (cytosol)
   Genes: peg_111

Subsystem: Fatty acid biosynthesis